One subsystem of Nitrobacter_winogradskyi_Nb-255_SEED_model (yw595/SEED), a genome-scale metabolic model of Nitrobacter winogradskyi: 5 reactions and 4 genes.

1. Sedoheptulose-7-phosphate:D-glyceraldehyde-3-phosphate, EC 2.2.1.2
   Glyceraldehyde3-phosphate + Sedoheptulose7-phosphate <=> D-fructose-6-phosphate + D-Erythrose4-phosphate  (cytosol)
   Genes: peg.2655

2. D-Fructose 6-phosphate:D-glyceraldehyde-3-phosphate glycolaldehyde, EC 2.2.1.1
   D-fructose-6-phosphate + Glyceraldehyde3-phosphate <=> D-Xylulose5-phosphate + D-Erythrose4-phosphate  (cytosol)
   Genes: peg.2814

3. D-Ribulose-5-phosphate 3-epimerase, EC 5.1.3.1
   D-Ribulose5-phosphate <=> D-Xylulose5-phosphate  (cytosol)
   Genes: peg.1080

4. Sedoheptulose-7-phosphate:D-glyceraldehyde-3-phosphate, EC 2.2.1.1
   Glyceraldehyde3-phosphate + Sedoheptulose7-phosphate <=> ribose-5-phosphate + D-Xylulose5-phosphate  (cytosol)
   Genes: peg.2814

5. beta-D-Glucose-6-phosphate:NADP+ 1-oxoreductase, EC 1.1.1.49
   NADP + beta-D-Glucose 6-phosphate <=> NADPH + H+ + 6-phospho-D-glucono-1-5-lactone  (cytosol)
   Genes: peg.2623

Genes: peg.2814, peg.2655, peg.1080, peg.2623

Subsystem: Pentose phosphate pathway